Cardiolipin Biosynthesis CL(13:0/14:0/17:0/i-17:0) (SMP0303579)

Organism: Mus musculus
Category: Metabolite Pathway / Metabolic

Description:
Cardiolipin (CL) is an important component of the inner mitochondrial membrane where it constitutes about 20% of the total lipid composition. It is essential for the optimal function of numerous enzymes that are involved in mitochondrial energy metabolism (Wikipedia). Cardiolipin biosynthesis occurs mainly in the mitochondria, but there also exists an alternative synthesis route for CDP-diacylglycerol that takes place in the endoplasmic reticulum. This second route may supplement this pathway. All membrane-localized enzymes are coloured dark green in the image. First, dihydroxyacetone phosphate (or glycerone phosphate) from glycolysis is used by the cytosolic enzyme glycerol-3-phosphate dehydrogenase [NAD(+)] to synthesize sn-glycerol 3-phosphate. Second, the mitochondrial outer membrane enzyme glycerol-3-phosphate acyltransferase esterifies an acyl-group to the sn-1 position of sn-glycerol 3-phosphate to form 1-acyl-sn-glycerol 3-phosphate (lysophosphatidic acid or LPA). Third, the enzyme 1-acyl-sn-glycerol-3-phosphate acyltransferase converts LPA into phosphatidic acid (PA or 1,2-diacyl-sn-glycerol 3-phosphate) by esterifying an acyl-group to the sn-2 position of the glycerol backbone. PA is then transferred to the inner mitochondrial membrane to continue cardiolipin synthesis. Fourth, magnesium-dependent phosphatidate cytidylyltransferase catalyzes the conversion of PA into CDP-diacylglycerol. Fifth, CDP-diacylglycerol--glycerol-3-phosphate 3-phosphatidyltransferase synthesizes phosphatidylglycerophosphate (PGP). Sixth, phosphatidylglycerophosphatase and protein-tyrosine phosphatase dephosphorylates PGP to form phosphatidylglycerol (PG). Last, cardiolipin synthase catalyzes the synthesis of cardiolipin by transferring a phosphatidyl group from a second CDP-diacylglycerol to PG. It requires a divalent metal cation cofactor.

References:
PMID 3027100, PMID 3755721, PMID 3015943, PMID 1721057, PMID 16682971, PMID 16141072